Alanine, aspartate and glutamate metabolism in Scheffersomyces stipitis (strain ATCC 58785 / CBS 6054 / NBRC 10063 / NRRL Y-11545)
Subsystem of Path2Models BMID000000141041, a genome-scale metabolic model of Scheffersomyces stipitis (strain ATCC 58785 / CBS 6054 / NBRC 10063 / NRRL Y-11545). It holds 29 reactions and 27 genes.
The model assigns no subsystems; reactions are grouped by the KEGG pathway of their KEGG reaction, so a group may be only a fragment of its pathway. Arrows are two-way because the pipeline did not curate directions.

reaction | equation | compartment | EC | gene rule | PMID
MNXR55597_i: 5-phosphoribosylamine:diphosphate phospho-alpha-D-ribosyltransferase (glutamate-amidating) | H2O + L-glutamine zwitterion + 5-phosphoribosyl diphosphate <-> diphosphate(3-) + 5-phosphonato-D-ribosylaminium(1-) + L-glutamate | intracellular | 2.4.2.14 | ADE4 | -
MNXR33037_i: hydrogen-carbonate:L-glutamine amido-ligase (ADP-forming, carbamate-phosphorylating) | H2O + 2 ATP + L-glutamine zwitterion + bicarbonate <-> 2 H(+) + carbamoyl phosphate(2-) + 2 ADP + L-glutamate + phosphate | intracellular | 6.3.5.5 | CPA1 or CPA2 or URA2 | -
MNXR856_i: carbamoyl-phosphate:L-aspartate carbamoyltransferase | H(+) + N-carbamoyl-L-aspartate(2-) + phosphate <-> carbamoyl phosphate(2-) + L-aspartate(1-) | intracellular | 2.1.3.2 | URA2 | -
MNXR54990_i: IMP:L-aspartate ligase (GDP-forming) | H(+) + IMP(2-) + L-aspartate(1-) + GTP <-> 2 H(+) + GDP(2-) + N(6)-(1,2-dicarboxylatoethyl)-AMP(4-) + phosphate | intracellular | 6.3.4.4 | ADE12 | -
MNXR514_i: N6-(1,2-dicarboxyethyl)AMP AMP-lyase (fumarate-forming) | AMP + fumarate(2-) <-> N(6)-(1,2-dicarboxylatoethyl)-AMP(4-) | intracellular | 4.3.2.2 | ADE13 | -
MNXR33036_i: L-aspartate:L-glutamine amido-ligase (AMP-forming) | H2O + ATP + L-glutamine zwitterion + L-aspartate(1-) <-> H(+) + diphosphate(3-) + AMP + L-asparagine zwitterion + L-glutamate | intracellular | 6.3.5.4 | ASN1 or PICST_39982 | -
MNXR842_i: L-Asparagine amidohydrolase | NH4(+) + L-aspartate(1-) <-> L-asparagine zwitterion + H2O | intracellular | 3.5.1.1, 3.5.1.38, 3.5.5.4 | PICST_39982 or ASN1 | -
MNXR844_i: L-aspartate:ammonia ligase (AMP-forming) | H(+) + diphosphate(3-) + AMP + L-asparagine zwitterion <-> NH4(+) + ATP + L-aspartate(1-) | intracellular | 6.3.1.1, 6.3.5.4 | PICST_39982 or ASN1 | -
MNXR32641_i: L-Aspartate:2-oxoglutarate aminotransferase | oxaloacetate + L-glutamate <-> 2-oxoglutarate + L-aspartate(1-) | intracellular | 2.6.1.1 | AAT22 or AAT21 or AAT1 or PICST_70108 | -
MNXR32635_i: L-Alanine:2-oxoglutarate aminotransferase | pyruvate + L-glutamate <-> 2-oxoglutarate + L-alanine zwitterion | intracellular | 2.6.1.2 | PICST_70108 or PICST_44075 or AAT22 or AAT21 or AAT1 | -
MNXR31609_i: L-Glutamate:NADP+ oxidoreductase (transaminating) | H(+) + 2-oxoglutarate + L-glutamine zwitterion + NADPH <-> NADP(+) + 2 L-glutamate | intracellular | 1.4.1.13 | GLT1 or AAT22 or GDH2 or GDH3 | -
MNXR31608_i: L-glutamate:NAD+ oxidoreductase (transaminating) | H(+) + NADH(2-) + 2-oxoglutarate + L-glutamine zwitterion <-> NAD(+) + 2 L-glutamate | intracellular | 1.4.1.14 | GLT1 or AAT22 or GDH2 or GDH3 | -
MNXR32818_i: L-glutamate:NAD+ oxidoreductase (deaminating) | H2O + NAD(+) + L-glutamate <-> H(+) + NADH(2-) + NH4(+) + 2-oxoglutarate | intracellular | 1.4.1.2, 1.4.1.3, 1.4.1.4 | GDH2 or GDH3 or AAT22 or GLT1 | -
MNXR33333_i: L-Glutamate:NADP+ oxidoreductase (deaminating) | H2O + NADP(+) + L-glutamate <-> H(+) + NH4(+) + 2-oxoglutarate + NADPH | intracellular | 1.4.1.13, 1.4.1.2, 1.4.1.3, 1.4.1.4 | GDH3 or AAT22 or GDH2 or GLT1 | -
MNXR30569_i: 4-aminobutanoate:2-oxoglutarate aminotransferase | 4-oxobutanoate + L-glutamate <-> 4-aminobutanoate + 2-oxoglutarate | intracellular | 2.6.1.19 | UGA1 or UGA11 | -
MNXR31600_i: L-glutamate 1-carboxy-lyase (4-aminobutanoate-forming) | H(+) + L-glutamate <-> CO(2) + 4-aminobutanoate | intracellular | 4.1.1.15, 4.1.1.19 | GAD1 or GAD2 | -
MNXR22781_i: 4-aminobutyrate transaminase (pyruvate dependent) | 4-oxobutanoate + L-alanine zwitterion <-> 4-aminobutanoate + pyruvate | intracellular | 2.6.1.-, 2.6.1.96 | UGA1 or UGA11 | -
MNXR574_i: L-Alanine:glyoxylate aminotransferase | pyruvate + glycine <-> L-alanine zwitterion + glyoxylate | intracellular | 2.6.1.44 | PICST_44075 or PICST_70108 | -
MNXR621_i: L-Alanine:NAD+ oxidoreductase (deaminating) | H2O + L-alanine zwitterion + NAD(+) <-> H(+) + NADH(2-) + NH4(+) + pyruvate | intracellular | 1.4.1.1 | PICST_44075 or PICST_70108 | -
MNXR4909_i: Succinate-semialdehyde:NAD+ oxidoreductase | 2 H(+) + NADH(2-) + succinate(2-) <-> 4-oxobutanoate + H2O + NAD(+) | intracellular | 1.2.1.16, 1.2.1.24 | PICST_40468 | -
MNXR32068_i: (S)-1-pyrroline-5-carboxylate:NAD+ oxidoreductase | 2 H2O + (S)-1-pyrroline-5-carboxylate + NAD(+) <-> H(+) + NADH(2-) + L-glutamate | intracellular | 1.5.1.-, 1.5.1.12 | PUT2 | -
MNXR32767_i: L-Glutamate:ammonia ligase (ADP-forming) | H(+) + L-glutamine zwitterion + ADP + phosphate <-> NH4(+) + ATP + L-glutamate | intracellular | 6.3.1.2 | GLN1 | -
MNXR32829_i: (S)-1-pyrroline-5-carboxylate:NADP+ oxidoreductase | 2 H2O + (S)-1-pyrroline-5-carboxylate + NADP(+) <-> H(+) + NADPH + L-glutamate | intracellular | 1.5.1.12 | PUT2 | -
MNXR37162_i: L-glutamine:D-fructose-6-phosphate isomerase (deaminating) | L-glutamine zwitterion + beta-D-fructofuranose 6-phosphate(2-) <-> 2-ammonio-2-deoxy-D-glucopyranose 6-phosphate(1-) + L-glutamate | intracellular | 2.6.1.16 | GFA1 or NAG1 | -
MNXR32746_i: L-Glutamine amidohydrolase | H2O + L-glutamine zwitterion <-> NH4(+) + L-glutamate | intracellular | 1.4.1.13, 1.4.7.1, 3.5.1.2, 3.5.1.38, 4.3.3.6, 6.3.5.4, 6.3.5.5 | GLN1 | -
MNXR4910_i: Succinate-semialdehyde:NADP+ oxidoreductase | 2 H(+) + succinate(2-) + NADPH <-> 4-oxobutanoate + H2O + NADP(+) | intracellular | 1.2.1.16, 1.2.1.79 | PICST_40468 | -
MNXR14595_i: L-alanine:oxaloacetate aminotransferase | pyruvate + L-aspartate(1-) <-> L-alanine zwitterion + oxaloacetate | intracellular | 2.6.1.12 | PICST_44075 or PICST_70108 | -
MNXR783_i: L-Citrulline:L-aspartate ligase (AMP-forming) | H(+) + diphosphate(3-) + AMP + (N(omega)-L-arginino)succinate(1-) <-> L-citrulline zwitterion + ATP + L-aspartate(1-) | intracellular | 6.3.4.5 | ARG1 | -
MNXR782_i: 2-(Nomega-L-arginino)succinate arginine-lyase (fumarate-forming) | L-argininium(1+) + fumarate(2-) <-> (N(omega)-L-arginino)succinate(1-) | intracellular | 4.3.2.1 | ARG4 | -

Genes: ADE4, ADE13, ADE12, CPA1, CPA2, URA2, ASN1, PICST_39982, AAT22, AAT21, AAT1, PICST_70108, ARG1, ARG4, PICST_44075, PICST_40468, GLT1, GDH2, GDH3, UGA1, UGA11, GAD1, GAD2, GLN1, PUT2, GFA1, NAG1